# De Novo Triacylglycerol Biosynthesis TG(20:3(5Z,8Z,11Z)/18:0/22:2(13Z,16Z)) (SMP0171943, PW173612)

Organism: Rattus norvegicus
Category: Metabolite Pathway / Metabolic
Propagated by homology from SMP0023045

## Reactions among these elements
1. Dihydroxyacetone phosphate + NADH => Glycerol 3-phosphate + NAD; enzyme: Glycerol-3-phosphate dehydrogenase [NAD(+)], cytoplasmic
2. Meadoyl-CoA + Glycerol 3-phosphate => Coenzyme A + LysoPA(20:3(5Z,8Z,11Z)/0:0); enzyme: Glycerol-3-phosphate acyltransferase (Gpat2)
3. LysoPA(20:3(5Z,8Z,11Z)/0:0) + Stearoyl-CoA => Coenzyme A + PA(20:3(5Z,8Z,11Z)/18:0); enzyme: 1-Acyl-sn-glycerol-3-phosphate acyltransferase
4. PA(20:3(5Z,8Z,11Z)/18:0) + Water => DG(20:3(5Z,8Z,11Z)/18:0/0:0) + Phosphate; enzyme: Phosphatidate phosphatase
5. DG(20:3(5Z,8Z,11Z)/18:0/0:0) + Docosadienoyl-CoA => TG(20:3(5Z,8Z,11Z)/18:0/22:2(13Z,16Z)) + Coenzyme A; enzyme: Diacylglycerol O-acyltransferase

## Proteins
Glycerol-3-phosphate dehydrogenase [NAD(+)], cytoplasmic (Gpd1, Q5I0F4)

## Metabolites
Coenzyme A; DG(20:3(5Z,8Z,11Z)/18:0/0:0); Dihydroxyacetone phosphate; Docosadienoyl-CoA; Glycerol 3-phosphate; Hydrogen Ion; LysoPA(20:3(5Z,8Z,11Z)/0:0); Meadoyl-CoA; NAD; NADH; PA(20:3(5Z,8Z,11Z)/18:0); Phosphate; Stearoyl-CoA; TG(20:3(5Z,8Z,11Z)/18:0/22:2(13Z,16Z)); Water

## Summary
A triglyceride (TG, triacylglycerol, TAG, or triacylglyceride) is an ester derived from glycerol and three fatty acids. Triglycerides are the main constituents of body fat in humans and other animals, as well as vegetable fat. They are also present in the blood to enable the bidirectional transference of adipose fat and blood glucose from the liver, and are a major component of human skin oils. (Wikipedia) De novo biosynthesis of triglycerides is also known as the phosphatidic acid pathway, and it is mainly associated with the liver and adipose tissue. All membrane-localized enzymes are coloured dark green in the image. First, dihydroxyacetone phosphate (or glycerone phosphate) from glycolysis is used by the cytosolic enzyme glycerol-3-phosphate dehydrogenase [NAD(+)] to synthesize sn-glycerol 3-phosphate. Second, the mitochondrial outer membrane enzyme glycerol-3-phosphate acyltransferase esterifies an acyl-group to the sn-1 position of sn-glycerol 3-phosphate to form 1-acyl-sn-glycerol 3-phosphate (lysophosphatidic acid or LPA). The next three steps are localized to the endoplasmic reticulum membrane. The enzyme 1-acyl-sn-glycerol-3-phosphate acyltransferase converts LPA into phosphatidic acid (1,2-diacyl-sn-glycerol 3-phosphate) by esterifying an acyl-group to the sn-2 position of the glycerol backbone. Next, magnesium-dependent phosphatidate phosphatase catalyzes the conversion of phosphatidic acid into diacylglycerol. Last, the enzyme diacylglycerol O-acyltransferase synthesizes triacylglycerol from diacylglycerol and a fatty acyl-CoA.

## References
PMID 15057822, PMID 22673903